Amino sugar and nucleotide sugar metabolism - Anoxybacillus sp. B2M1
KEGG pathway anm00520
Organism: Anoxybacillus sp. B2M1 (Prokaryotes > Bacteria > Bacilli > Anoxybacillus)
Derived from the reference map by orthology, which does not show that the pathway is active here.
Class: Metabolism > Glycan biosynthesis and metabolism

[UDP-MurNAc biosynthesis, Fru-6P => UDP-MurNAc (module M00995, complete in this genome)]
1. D-Fructose 6-phosphate => D-Glucosamine 6-phosphate. L-Glutamine + D-Fructose 6-phosphate <=> L-Glutamate + D-Glucosamine 6-phosphate (R00768, EC 2.6.1.16). Catalysed by glutamine---fructose-6-phosphate transaminase (isomerizing): glmS (GFC28_2474).
2. D-Glucosamine 6-phosphate <=> alpha-D-Glucosamine 1-phosphate. alpha-D-Glucosamine 1-phosphate <=> D-Glucosamine 6-phosphate (R02060, EC 5.4.2.10). Catalysed by phosphoglucosamine mutase: glmM (GFC28_2477).
3. alpha-D-Glucosamine 1-phosphate => N-Acetyl-alpha-D-glucosamine 1-phosphate. Acetyl-CoA + alpha-D-Glucosamine 1-phosphate <=> CoA + N-Acetyl-alpha-D-glucosamine 1-phosphate (R05332, EC 2.3.1.157). Catalysed by bifunctional UDP-N-acetylglucosamine pyrophosphorylase / glucosamine-1-phosphate N-acetyltransferase: glmU (GFC28_2632).
4. N-Acetyl-alpha-D-glucosamine 1-phosphate => UDP-N-acetyl-alpha-D-glucosamine. UTP + N-Acetyl-alpha-D-glucosamine 1-phosphate <=> Diphosphate + UDP-N-acetyl-alpha-D-glucosamine (R00416, EC 2.7.7.23). Catalysed by bifunctional UDP-N-acetylglucosamine pyrophosphorylase / glucosamine-1-phosphate N-acetyltransferase: glmU.
5. UDP-N-acetyl-alpha-D-glucosamine => UDP-N-acetyl-3-(1-carboxyvinyl)-D-glucosamine. Phosphoenolpyruvate + UDP-N-acetyl-alpha-D-glucosamine <=> UDP-N-acetyl-3-(1-carboxyvinyl)-D-glucosamine + Orthophosphate (R00660, EC 2.5.1.7). Catalysed by UDP-N-acetylglucosamine 1-carboxyvinyltransferase: murA (GFC28_2795), murA (GFC28_2840).
6. UDP-N-acetyl-3-(1-carboxyvinyl)-D-glucosamine => UDP-N-acetylmuramate. UDP-N-acetylmuramate + NAD+ <=> UDP-N-acetyl-3-(1-carboxyvinyl)-D-glucosamine + NADH + H+ (R03191, EC 1.3.1.98). Catalysed by UDP-N-acetylmuramate dehydrogenase: murB (GFC28_1324). Alternatively: UDP-N-acetylmuramate + NADP+ <=> UDP-N-acetyl-3-(1-carboxyvinyl)-D-glucosamine + NADPH + H+ (R03192, EC 1.3.1.98). Catalysed by UDP-N-acetylmuramate dehydrogenase: murB.

[UDP-Glc biosynthesis, Glc => UDP-Glc (module M00549, complete in this genome)]
1. alpha-D-Glucose => alpha-D-Glucose 6-phosphate. ATP + alpha-D-Glucose <=> ADP + alpha-D-Glucose 6-phosphate (R01786, EC 2.7.1.2). Catalysed by glucokinase: glcK (GFC28_3724).
2. alpha-D-Glucose 6-phosphate <=> D-Glucose 1-phosphate. D-Glucose 1-phosphate <=> alpha-D-Glucose 6-phosphate (R00959, EC 5.4.2.2). Catalysed by phosphoglucomutase: pgcA (GFC28_1975).
3. D-Glucose 1-phosphate <=> UDP-glucose. UTP + D-Glucose 1-phosphate <=> Diphosphate + UDP-glucose (R00289, EC 2.7.7.9). Catalysed by UTP--glucose-1-phosphate uridylyltransferase: galU (GFC28_2237).

[GDP-Man biosynthesis, Fru-6P => GDP-Man (module M01000, complete in this genome)]
1. D-Fructose 6-phosphate <=> D-Mannose 6-phosphate. D-Mannose 6-phosphate <=> D-Fructose 6-phosphate (R00772, EC 5.3.1.8). Catalysed by mannose-6-phosphate isomerase: manA (GFC28_2860), manA (GFC28_2870).
2. D-Mannose 6-phosphate <=> D-Mannose 1-phosphate (R01818, EC 5.4.2.8). Catalysed by mannose-1-phosphate guanylyltransferase / phosphomannomutase: GFC28_3714.
3. D-Mannose 1-phosphate <=> GDP-mannose. GTP + D-Mannose 1-phosphate <=> Diphosphate + GDP-mannose (R00885, EC 2.7.7.13). Catalysed by mannose-1-phosphate guanylyltransferase / phosphomannomutase: GFC28_3714.

[UDP-Gal biosynthesis, Gal => UDP-Gal (module M00554, complete in this genome)]
1. alpha-D-Galactose => alpha-D-Galactose 1-phosphate. ATP + alpha-D-Galactose <=> ADP + alpha-D-Galactose 1-phosphate (R01092, EC 2.7.1.6). Catalysed by galactokinase: galK (GFC28_201).
2. alpha-D-Galactose 1-phosphate <=> UDP-alpha-D-galactose. UDP-glucose + alpha-D-Galactose 1-phosphate <=> D-Glucose 1-phosphate + UDP-alpha-D-galactose (R00955, EC 2.7.7.12). Catalysed by UDPglucose--hexose-1-phosphate uridylyltransferase: galT (GFC28_203).

[UDP-GlcA/GalA biosynthesis, UDP-Glc => UDP-GlcA => UDP-GalA (module M00999, complete in this genome)]
1. UDP-glucose => UDP-glucuronate. UDP-glucose + H2O + 2 NAD+ <=> UDP-glucuronate + 2 NADH + 2 H+ (R00286, EC 1.1.1.22). Catalysed by UDPglucose 6-dehydrogenase: GFC28_1775, ywqF (GFC28_2904).
2. UDP-glucuronate <=> UDP-D-galacturonate (R01385, EC 5.1.3.6). Catalysed by UDP-glucuronate 4-epimerase: GFC28_3463.

[Further reactions]
  UDP-glucose <=> UDP-alpha-D-galactose (R00291, EC 5.1.3.2). Catalysed by UDP-glucose 4-epimerase: galE (GFC28_202).
  D-Glucosamine 6-phosphate => D-Fructose 6-phosphate. D-Glucosamine 6-phosphate + H2O <=> D-Fructose 6-phosphate + Ammonia (R00765, EC 3.5.99.6). Catalysed by glucosamine-6-phosphate deaminase: nagB (GFC28_710).
  UDP-N-acetyl-alpha-D-glucosamine <=> UDP-N-acetyl-D-mannosamine (R00420, EC 5.1.3.14). Catalysed by UDP-N-acetylglucosamine 2-epimerase (non-hydrolysing): GFC28_2902.
  N-Acetyl-D-glucosamine 6-phosphate => D-Glucosamine 6-phosphate. N-Acetyl-D-glucosamine 6-phosphate + H2O <=> D-Glucosamine 6-phosphate + Acetate (R02059, EC 3.5.1.25). Catalysed by N-acetylglucosamine-6-phosphate deacetylase: nagA (GFC28_709).
  N-Acetyl-D-glucosamine => N-Acetyl-D-glucosamine 6-phosphate. Protein N(pi)-phospho-L-histidine + N-Acetyl-D-glucosamine <=> Protein histidine + N-Acetyl-D-glucosamine 6-phosphate (R05199, EC 2.7.1.193). Catalysed by sugar PTS system EIIA component: ptbA (GFC28_811), ptbA (GFC28_812); N-acetylglucosamine PTS system EIICBA or EIICB component: nagE (GFC28_712).
  N-Acetylmuramic acid 6-phosphate <=> N-Acetyl-D-glucosamine 6-phosphate. (R)-Lactate + N-Acetyl-D-glucosamine 6-phosphate <=> N-Acetylmuramic acid 6-phosphate + H2O (R08555, EC 4.2.1.126). Catalysed by N-acetylmuramic acid 6-phosphate etherase: murQ (GFC28_1143).
  N-Acetylmuramate => N-Acetylmuramic acid 6-phosphate. N-Acetylmuramate + Protein N(pi)-phospho-L-histidine <=> N-Acetylmuramic acid 6-phosphate + Protein histidine (R08559, EC 2.7.1.192). Catalysed by sugar PTS system EIIA component: ptbA.
  alpha-D-Glucose 6-phosphate <=> beta-D-Fructose 6-phosphate (R02740, EC 5.3.1.9). Catalysed by glucose-6-phosphate isomerase: pgi (GFC28_3245).
  alpha-D-Glucose 6-phosphate <=> D-Fructose 6-phosphate (R13199, EC 5.3.1.9). Catalysed by glucose-6-phosphate isomerase: pgi.
  D-Glucose 1-phosphate <=> ADP-glucose. ATP + D-Glucose 1-phosphate <=> Diphosphate + ADP-glucose (R00948, EC 2.7.7.27). Catalysed by glucose-1-phosphate adenylyltransferase: glgC (GFC28_3282), glgD (GFC28_3283).
  1,4-beta-D-Xylan => D-Xylose. D-Xylose + 1,4-beta-D-Xylan <=> 1,4-beta-D-Xylan + H2O (R01433, EC 3.2.1.37). Catalysed by xylan 1,4-beta-xylosidase: xynB (GFC28_934); xylan 1,4-beta-xylosidase: xylA (GFC28_941).
  D-Fructose => D-Fructose 6-phosphate. ATP + D-Fructose <=> ADP + D-Fructose 6-phosphate (R00760, EC 2.7.1.4). Catalysed by fructokinase: GFC28_2878.
  D-Glucose => alpha-D-Glucose 6-phosphate. Protein N(pi)-phospho-L-histidine + D-Glucose <=> Protein histidine + alpha-D-Glucose 6-phosphate (R02738, EC 2.7.1.199). Catalysed by sugar PTS system EIIA component: ptbA; glucose PTS system EIICBA or EIICB component: ptsG (GFC28_1432).

[Modules complete in this genome]
  UDP-Glc biosynthesis, Glc => UDP-Glc (M00549)
  UDP-Gal biosynthesis, Gal => UDP-Gal (M00554)
  UDP-GlcNAc biosynthesis, prokaryotes, Fru-6P => UDP-GlcNAc (M00909)
  UDP-MurNAc biosynthesis, Fru-6P => UDP-MurNAc (M00995)
  UDP-GlcA/GalA biosynthesis, UDP-Glc => UDP-GlcA => UDP-GalA (M00999)
  GDP-Man biosynthesis, Fru-6P => GDP-Man (M01000)
